A KEGG organism pathway
Organism: Hydrogenophaga sp. PAMC20947 (Prokaryotes > Bacteria > Betaproteobacteria > Hydrogenophaga)
Genes are placed on KEGG's reference pathway by orthology. The organism may not use every step.

Interactions and regulation (reference wiring, genes placed by orthology):
* Key: -> activation, -| inhibition, => induced expression, =| repressed expression, --- binding, -+- dissociation, ..> indirect effect, -/- lost interaction, ... state change.
* ptsP -> E5678_15895 [ptsH] (phosphorylation)
* E5678_15895 [ptsH] -> E5678_15900 [manXa] (phosphorylation)
* E5678_15900 [manXa] is linked to D-Mannose 6-phosphate (relation type not given)
* D-Mannose is linked to E5678_15900 [manXa] (relation type not given)
* Nitrogen is linked to E5678_19275 [ptsN] (relation type not given)

Genes:
* ptsP (E5678_15890): phosphoenolpyruvate--protein phosphotransferase [K08483; EC 2.7.3.9]
* E5678_15895: HPr family phosphocarrier protein [K02784]
* E5678_15900: PTS fructose transporter subunit IIA [K02793; EC 2.7.1.191]
* E5678_19275: PTS sugar transporter subunit IIA [K02806; EC 2.7.1.-]

Name of this pathway: Phosphotransferase system (PTS) - Hydrogenophaga sp. PAMC20947
KEGG pathway hyc02060
Class: Environmental Information Processing > Membrane transport

The phosphoenolpyruvate (PEP)-dependent phosphotransferase system (PTS) is a major mechanism used by bacteria for uptake of carbohydrates, particularly hexoses, hexitols, and disaccharides, where the source of energy is from PEP. The PTS consists of two general components, enzyme I (EI) and histidine phosphocarrier protein (HPr), and of membrane-bound sugar specific permeases (enzymes II). Each enzyme II (EII) complex consists of one or two hydrophobic integral membrane domains (domains C and D) and two hydrophilic domains (domains A and B). EII complexes may exist as distinct proteins or as a single multidomain protein. The PTS catalyzes the uptake of carbohydrates and their conversion into their respective phosphoesters during transport. There are four successive phosphoryl transfers in the PTS. Initial autophosphorylation of EI, using PEP as a substrate, is followed by transfer of the phosphoryl group from EI to HPr. EIIA catalyzes the self-phosphoryl transfer from HPr after which the phosphoryl group is transferred to histidine or cysteine residues of EIIB. The sugar is transported through the membrane-bound EIIC and is phosphorylated by the appropriate sugar-specific EIIB.
